EcuniculiEC2 (maureencarey/paradigm): Tyrosine, Tryptophan, and Phenylalanine Metabolism
Organism: an organism or community that the file does not name
16 reactions.
The model file names no subsystems; reactions are grouped by the subsystem or pathway that their identifiers have in BiGG, VMH, KEGG or MetaCyc, so a group may be only a fragment of its pathway.

- 2-Oxoglutarate + L-Tyrosine ⇌ 3-(4-Hydroxyphenyl)pyruvate + L-Glutamate in the cytosol. Tyrosine transaminase (EC 2.6.1.9, 2.6.1.1, 2.6.1.57, 2.6.1.5), no gene assigned.
- 2-Oxoglutarate + L-Phenylalanine ⇌ L-Glutamate + Phenylpyruvate in the cytosol. Phenylalanine transaminase (EC 2.6.1.5, 2.6.1.57, 2.6.1.9, 2.6.1.42, 2.6.1.58, 2.6.1.1), no gene assigned.
- Anthranilate + 5-Phospho-alpha-D-ribose 1-diphosphate → Diphosphate + N-(5-Phospho-D-ribosyl)anthranilate in the cytosol. Anthranilate phosphoribosyltransferase (EC 2.4.2.18), no gene assigned.
- N-(5-Phospho-D-ribosyl)anthranilate → 1-(2-Carboxyphenylamino)-1-deoxy-D-ribulose 5-phosphate in the cytosol. Phosphoribosylanthranilate isomerase (irreversible) (EC 5.3.1.24), no gene assigned.
- 1-(2-Carboxyphenylamino)-1-deoxy-D-ribulose 5-phosphate + H+ → C'-(3-Indolyl)-glycerol 3-phosphate + CO2 + H2O in the cytosol. Indole-3-glycerol-phosphate synthase (EC 4.1.1.48), no gene assigned.
- C'-(3-Indolyl)-glycerol 3-phosphate + L-Serine → Glyceraldehyde 3-phosphate + H2O + L-Tryptophan in the cytosol. Tryptophan synthase (indoleglycerol phosphate) (EC 4.2.1.20), no gene assigned.
- D-Erythrose 4-phosphate + H2O + Phosphoenolpyruvate → 2-Dehydro-3-deoxy-D-arabino-heptonate 7-phosphate + Phosphate in the cytosol. 3-deoxy-D-arabino-heptulosonate 7-phosphate synthetase (EC 2.5.1.54), no gene assigned.
- 2-Dehydro-3-deoxy-D-arabino-heptonate 7-phosphate → 3-Dehydroquinate + Phosphate in the cytosol. 3-dehydroquinate synthase (EC 4.2.3.4), no gene assigned.
- 3-Dehydroquinate → 3-Dehydroshikimate + H2O in the cytosol. 3-dehydroquinate dehydratase, irreversible (EC 4.2.1.10), no gene assigned.
- 3-Dehydroshikimate + H+ + Nicotinamide adenine dinucleotide phosphate - reduced ⇌ Nicotinamide adenine dinucleotide phosphate + Shikimate in the cytosol. Shikimate dehydrogenase (EC 1.1.1.282, 1.1.1.25), no gene assigned.
- ATP + Shikimate → ADP + H+ + Shikimate 5-phosphate in the cytosol. Shikimate kinase (EC 2.7.1.71), no gene assigned.
- Phosphoenolpyruvate + Shikimate 5-phosphate ⇌ 5-O-(1-Carboxyvinyl)-3-phosphoshikimate + Phosphate in the cytosol. 3-phosphoshikimate 1-carboxyvinyltransferase (EC 2.5.1.19), no gene assigned.
- 5-O-(1-Carboxyvinyl)-3-phosphoshikimate → Chorismate + Phosphate in the cytosol. Chorismate synthase (EC 4.2.3.5), no gene assigned.
- Chorismate → Prephenate in the cytosol. Chorismate mutase (EC 5.4.99.5), no gene assigned.
- Nicotinamide adenine dinucleotide + Prephenate → 3-(4-Hydroxyphenyl)pyruvate + CO2 + Nicotinamide adenine dinucleotide - reduced in the cytosol. Prephenate dehydrogenase (EC 1.3.1.12), no gene assigned.
- H+ + Prephenate → CO2 + H2O + Phenylpyruvate in the cytosol. Prephenate dehydratase (EC 4.2.1.91, 4.2.1.51), no gene assigned.